One subsystem of AGORA2 Salmonella enterica subsp enterica serovar Saintpaul str SARA23, a genome-scale metabolic model of Salmonella enterica subsp enterica serovar Saintpaul str SARA23, version 2.01: 4 reactions and 8 genes.

1. Retinol Dehydrogenase (All-Trans), EC 1.1.1.1, 1.1.1.105
   NAD+ + All-trans-Retinol <-> H+ + NADH + All-trans-Retinal  (cytosol)
   Genes: WP_000864924.1 or SESPA_RS17035 or WP_000152563.1 or SESPA_RS16170 or SESPA_RS08430

2. Retinol Isomerase (11-Cis), EC 5.2.1.7
   All-trans-Retinol <-> 11-cis-retinol  (cytosol)
   Genes: WP_001216339.1

3. Long-Chain-Alcohol O-Fatty-Acyltransferase, EC 2.3.1.75, 2.3.1.76, 2.3.1.135
   Palmitoyl-CoA (n-C16:0CoA) + 11-cis-retinol <-> 11-Cis-Retinyl-Palmitate + CoA  (cytosol)
   Genes: SESPA_RS19800 or WP_000086692.1

4. Acyl-CoA:retinol O-acyltransferase
   Acyl coenzyme A + All-trans-Retinol <-> Retinyl Ester + CoA + H+  (cytosol)
   Genes: WP_000086692.1 or SESPA_RS19800

Subsystem: Vitamin A metabolism